# Cardiolipin Biosynthesis CL(18:2(9Z,12Z)/18:1(8Z)/18:1(8Z)/16:0) (SMP0217375)

Organism: Homo sapiens
Category: Metabolic

## Description
Cardiolipin (CL) is an important component of the inner mitochondrial membrane where it constitutes about 20% of the total lipid composition. It is essential for the optimal function of numerous enzymes that are involved in mitochondrial energy metabolism (Wikipedia). Cardiolipin biosynthesis occurs mainly in the mitochondria, but there also exists an alternative synthesis route for CDP-diacylglycerol that takes place in the endoplasmic reticulum. This second route may supplement this pathway. All membrane-localized enzymes are coloured dark green in the image. First, dihydroxyacetone phosphate (or glycerone phosphate) from glycolysis is used by the cytosolic enzyme glycerol-3-phosphate dehydrogenase [NAD(+)] to synthesize sn-glycerol 3-phosphate. Second, the mitochondrial outer membrane enzyme glycerol-3-phosphate acyltransferase esterifies an acyl-group to the sn-1 position of sn-glycerol 3-phosphate to form 1-acyl-sn-glycerol 3-phosphate (lysophosphatidic acid or LPA). Third, the enzyme 1-acyl-sn-glycerol-3-phosphate acyltransferase converts LPA into phosphatidic acid (PA or 1,2-diacyl-sn-glycerol 3-phosphate) by esterifying an acyl-group to the sn-2 position of the glycerol backbone. PA is then transferred to the inner mitochondrial membrane to continue cardiolipin synthesis. Fourth, magnesium-dependent phosphatidate cytidylyltransferase catalyzes the conversion of PA into CDP-diacylglycerol. Fifth, CDP-diacylglycerol--glycerol-3-phosphate 3-phosphatidyltransferase synthesizes phosphatidylglycerophosphate (PGP). Sixth, phosphatidylglycerophosphatase and protein-tyrosine phosphatase dephosphorylates PGP to form phosphatidylglycerol (PG). Last, cardiolipin synthase catalyzes the synthesis of cardiolipin by transferring a phosphatidyl group from a second CDP-diacylglycerol to PG. It requires a divalent metal cation cofactor.

## References
PMID 16678169, PMID 16460752, PMID 24549054, PMID 7772607, PMID 14702039, PMID 17974005